Reactions with no subsystem in Enterococcus faecalis ERV116
Subsystem of AGORA2 Enterococcus faecalis ERV116, a genome-scale metabolic model of Enterococcus faecalis ERV116, version 2.01. It holds 16 reactions and 19 genes.

1. ATP synthase (four protons for one ATP), EC 3.6.3.14
   ADP [cytosol] + 4 H+ [extracellular space] + phosphate [cytosol] → ATP [cytosol] + H2O [cytosol] + 3 H+ [cytosol]
   Genes: HMPREF1329_RS09565 and unknown gene and HMPREF1329_RS09575 and HMPREF1329_RS09570 and unknown genes and (HMPREF1329_RS09580 or WP_002356559.1) and HMPREF1329_RS09560 and unknown gene
   MetaNetX MNXR81785

2. cytochrome oxidase bd (ubiquinol-8: 2 protons), EC 1.10.3.14
   2 H+ [cytosol] + 0.5 O2 [cytosol] + Ubiquinol-8 [cytosol] → H2O [cytosol] + 2 H+ [extracellular space] + Ubiquinone-8 [cytosol]
   Genes: 1134786.3.779.peg or 1134786.3.780.peg
   MetaNetX MNXR55178

3. Fe2 NAD oxidoreductase
   2 Fe2+ + H+ + NAD+ ⇌ 2 Fe3+ + NADH  (cytosol)
   Genes: HMPREF1329_RS11525 or HMPREF1329_RS11990
   MetaNetX MNXR7459

4. bio1
   0.0079397 10-Formyltetrahydrofolate + 0.0079397 2-Demethylmenaquinone 8 + 0.0079397 5-Methyltetrahydrofolate + 0.0079397 acyl carrier protein + 0.0018061 Peptidoglycan polymer (n subunits) + 0.0079397 Adenosylcobalamin + 0.0018061 Anteisoheptadecanoyllipoteichoic acid (n=24), linked, unsubstituted + 0.0018061 Anteisoheptadecanoyllipoteichoic acid (n=24), linked, N-acetyl-D-glucosamine + 0.0018061 Anteisoheptadecanoyllipoteichoic acid (n=24), linked, D-alanine substituted + 0.0018061 Anteisoheptadecanoyllipoteichoic acid (n=24), linked, glucose substituted + 0.26756 L-alanine + 0.0079397 S-Adenosyl-L-methionine + 0.1934 L-arginine + 0.14833 L-asparagine + 0.14833 L-aspartate + 41.2914 ATP + 0.0079397 calcium(2+) + 0.0079397 Chloride + 0.0085871 cardiolipin (tetraoctadecanoyl, n-C18:0) + 0.0085871 cardiolipin (14-methyl-hexadecanoyl, anteiso-C17) + 0.0085871 cardiolipin (15-methyl-hexadecanoyl, iso-C17) + 0.0079397 CoA + 0.0079397 Co2+ + 0.026124 CTP + 0.0079397 Cu2+ + 0.056954 L-cysteine + 0.016825 dATP + 0.010052 dCTP + 0.010052 dGTP + DNA replication + 0.016825 dTTP + 0.0079397 FAD + 0.0079397 Fe2+ + 0.0079397 Fe3+ + 0.261 L-glutamine + 0.261 L-glutamate + 0.40933 Glycine + 0.0018061 glycerol teichoic acid (n=45), linked, unsubstituted + 0.0018061 glycerol teichoic acid (n=45), linked, D-ala substituted + 0.0018061 glycerol teichoic acid (n=45), linked, glucose substituted + 0.0079397 Reduced glutathione + 0.042403 GTP + 41.257 H+ + 0.081948 L-histidine + 0.0018061 Isoheptadecanoyllipoteichoic acid (n=24), linked, unsubstituted + 0.0018061 Isoheptadecanoyllipoteichoic acid (n=24), linked, N-acetyl-D-glucosamine + 0.0018061 Isoheptadecanoyllipoteichoic acid (n=24), linked, D-alanine substituted + 0.0018061 Isoheptadecanoyllipoteichoic acid (n=24), linked, glucose substituted + 0.27043 L-isoleucine + 0.0079397 potassium + 0.34746 L-leucine + 0.3237 L-lysine + 0.1135 L-methionine + 0.0079397 magnesium + 0.0079397 Mn2+ + 0.0079397 Menaquinone 8 + 0.0079397 NAD+ + 0.0079397 NADP+ + 0.0085871 phosphatidylethanolamine (dioctadecanoyl, n-C18:0) + 0.0085871 Phosphatidylethanolamine (14-methyl-hexadecanoyl, anteiso-C17) + 0.0085871 Phosphatidylethanolamine (15-methyl-hexadecanoyl, iso-C17) + 0.0085871 Phosphatidylglycerol (dioctadecanoyl, n-C18:0) + 0.0085871 Phosphatidylglycerol (14-methyl-hexadecanoyl, anteiso-C17) + 0.0085871 Phosphatidylglycerol (15-methyl-hexadecanoyl, iso-C17) + 0.17619 L-phenylalanine + 0.0079397 Protoheme + 0.16103 L-proline + Protein biosynthesis + 0.0079397 Putrescine + 0.0079397 Pyridoxal 5-phosphate + 0.0079397 Ubiquinone-8 + 0.0079397 Riboflavin + RNA transcription + 0.21675 L-serine + 0.0079397 Siroheme + 0.0079397 sulfate + 0.0079397 Spermidine + 0.0018061 Stearoyllipoteichoic acid (n=24), linked, unsubstituted + 0.0018061 Stearoyllipoteichoic acid (n=24), linked, N-acetyl-D-glucosamine + 0.0018061 Stearoyllipoteichoic acid (n=24), linked, D-alanine substituted + 0.0018061 Stearoyllipoteichoic acid (n=24), linked, glucose substituted + 0.0018061 minor teichoic acid (acetylgalactosamine glucose phosphate, n=30) + 0.0079397 5,6,7,8-Tetrahydrofolate + 0.0079397 Thiamine diphosphate + 0.18684 L-threonine + 0.054496 L-tryptophan + 0.11104 L-tyrosine + 0.0018061 Undecaprenyl diphosphate + 0.028225 UTP + 0.30772 L-valine + 0.0079397 Zinc → 0.0072242 Peptidoglycan polymer (n-1 subunits) + 41.257 ADP + 0.0079397 apoprotein + Produced biomass + 0.0079397 Cobinamide + 0.0079397 5,6-Dimethylbenzimidazole + 45.354 H2O + 41.2491 phosphate + 0.1849 Diphosphate  (cytosol)

5. flavin reductase (NAD), EC 1.5.1.36, 1.5.1.41
   H+ + NADH + Riboflavin → NAD+ + Reduced riboflavin  (cytosol)
   Genes: HMPREF1329_RS18535
   MetaNetX MNXR82867

6. frdo, EC 1.18.1.2
   Reduced ferredoxin + NADP+ → Oxidized ferredoxin + H+ + NADPH  (cytosol)
   Genes: WP_002415843.1

7. hydrogenase (ubiquinone-8: 2 protons), EC 1.12.99.6
   Hydrogen [cytosol] + 2 H+ [cytosol] + Ubiquinone-8 [cytosol] → 2 H+ [extracellular space] + Ubiquinol-8 [cytosol]
   Genes: (WP_002356974.1 or HMPREF1329_RS07495) and unknown genes
   MetaNetX MNXR69266

8. NADH dehydrogenase (ubiquinone-8 ), EC 1.6.5.3
   H+ + NADH + Ubiquinone-8 → NAD+ + Ubiquinol-8  (cytosol)
   Genes: WP_002354747.1 or HMPREF1329_RS08505 or WP_002360017.1 or HMPREF1329_RS07465
   MetaNetX MNXR83430

9. NADH dehydrogenase (ubiquinone-8 & 3.5 protons), EC 1.6.5.3
   4.5 H+ [cytosol] + NADH [cytosol] + Ubiquinone-8 [cytosol] → 3.5 H+ [extracellular space] + NAD+ [cytosol] + Ubiquinol-8 [cytosol]
   Genes: WP_002361833.1
   MetaNetX MNXR83431

10. cytochrome oxidase bd (menaquinol-8: 2 protons), EC 1.10.3.12
   2 H+ [cytosol] + Menaquinol 8 [cytosol] + 0.5 O2 [cytosol] → H2O [cytosol] + 2 H+ [extracellular space] + Menaquinone 8 [cytosol]
   Genes: 1134786.3.779.peg or 1134786.3.780.peg
   MetaNetX MNXR68616

11. NADH dehydrogenase (menaquinone-8 & 0 protons), EC 1.6.5.3
   H+ + Menaquinone 8 + NADH → Menaquinol 8 + NAD+  (cytosol)
   Genes: WP_002360017.1 or HMPREF1329_RS08505 or HMPREF1329_RS07465 or WP_002354747.1
   MetaNetX MNXR83428

12. Trimethylamine N-oxide reductase (menaquinol 8), EC 1.6.6.9
   H+ + Menaquinol 8 + Trimethylamine N-oxide → H2O + Menaquinone 8 + trimethylamine  (cytosol)
   MetaNetX MNXR26708

13. NADH dehydrogenase (menaquinone-8 & 2 protons), EC 1.6.5.3
   3 H+ [cytosol] + Menaquinone 8 [cytosol] + NADH [cytosol] → 2 H+ [extracellular space] + Menaquinol 8 [cytosol] + NAD+ [cytosol]
   Genes: WP_002361833.1
   MetaNetX MNXR69516

14. NADH dehydrogenase (demethylmenaquinone-8 & 2.8 protons), EC 1.6.5.3
   2-Demethylmenaquinone 8 [cytosol] + 3.8 H+ [cytosol] + NADH [cytosol] → 2-Demethylmenaquinol 8 [cytosol] + 2.8 H+ [extracellular space] + NAD+ [cytosol]
   Genes: WP_002361833.1
   MetaNetX MNXR69517

15. Trimethylamine N-oxide reductase (demethylmenaquinol 8), EC 1.6.6.9
   2-Demethylmenaquinol 8 + H+ + Trimethylamine N-oxide → 2-Demethylmenaquinone 8 + H2O + trimethylamine  (cytosol)
   MetaNetX MNXR26771

16. NADH dehydrogenase (demethylmenaquinone-8 & 0 protons), EC 1.6.5.3
   2-Demethylmenaquinone 8 + H+ + NADH → 2-Demethylmenaquinol 8 + NAD+  (cytosol)
   Genes: WP_002360017.1 or HMPREF1329_RS07465 or HMPREF1329_RS08505 or WP_002354747.1
   MetaNetX MNXR26765

Genes: HMPREF1329_RS09565, HMPREF1329_RS09575, HMPREF1329_RS09570, HMPREF1329_RS09580, WP_002356559.1, HMPREF1329_RS09560, 1134786.3.779.peg, 1134786.3.780.peg, HMPREF1329_RS11525, HMPREF1329_RS11990, HMPREF1329_RS18535, WP_002415843.1, WP_002356974.1, HMPREF1329_RS07495, WP_002360017.1, HMPREF1329_RS08505, HMPREF1329_RS07465, WP_002354747.1, WP_002361833.1